One subsystem of Lreu_py_te (Lactobacillus_reuteri_MM41A_GEM), a genome-scale metabolic model of Limosilactobacillus reuteri: 38 reactions and 38 genes.
The model file names no subsystems; reactions are grouped by the subsystem or pathway that their identifiers have in BiGG, VMH, KEGG or MetaCyc, so a group may be only a fragment of its pathway.

1. choline transport via ABC system
   ATP(4-) [cytosol] + Choline [extracellular space] + H2O [cytosol] -> ADP [cytosol] + Choline [cytosol] + H+ [cytosol] + phosphate [cytosol]
   Genes: MBLCLPDI_00201 and MBLCLPDI_00202

2. Dihydroxyacetone transport via facilitated diffusion
   Dihydroxyacetone [extracellular space] <-> Dihydroxyacetone [cytosol]
   Genes: MBLCLPDI_01908

3. deoxyribose transport in via proton symporter
   Deoxyribose [extracellular space] + H+ [extracellular space] -> Deoxyribose [cytosol] + H+ [cytosol]
   Genes: MBLCLPDI_00447

4. D gluconate transport via proton symport reversible
   D_Gluconate [extracellular space] + H+ [extracellular space] <-> D_Gluconate [cytosol] + H+ [cytosol]
   Genes: MBLCLPDI_00884

5. D gluconate transport via proton symport
   D_Gluconate [extracellular space] + H+ [extracellular space] <-> D_Gluconate [cytosol] + H+ [cytosol]
   Genes: MBLCLPDI_00884

6. L glutamine transport via ABC system, EC 3.6.3.21
   ATP(4-) [cytosol] + L-Glutamine [extracellular space] + H2O [cytosol] -> ADP [cytosol] + L-Glutamine [cytosol] + H+ [cytosol] + phosphate [cytosol]
   Genes: (MBLCLPDI_00104 and MBLCLPDI_00105) or (MBLCLPDI_00567 and MBLCLPDI_00566 and MBLCLPDI_00565) or (MBLCLPDI_00814 and MBLCLPDI_00815) or (MBLCLPDI_01668 and MBLCLPDI_01669 and MBLCLPDI_01670 and MBLCLPDI_01671)

7. glycine betaine transport via ABC system
   ATP(4-) [cytosol] + Glycine betaine [extracellular space] + H2O [cytosol] -> ADP [cytosol] + Glycine betaine [cytosol] + H+ [cytosol] + phosphate [cytosol]
   Genes: MBLCLPDI_00201 and MBLCLPDI_00202

8. L-isoleucine reversible transport via proton symport
   H+ [extracellular space] + L-Isoleucine [extracellular space] <-> H+ [cytosol] + L-Isoleucine [cytosol]
   Genes: MBLCLPDI_00125 or MBLCLPDI_01967

9. L isoleucine reversible transport via proton symport
   H+ [extracellular space] + L-Isoleucine [extracellular space] <-> H+ [cytosol] + L-Isoleucine [cytosol]
   Genes: MBLCLPDI_01967

10. L-leucine reversible transport via proton symport
   H+ [extracellular space] + L-Leucine [extracellular space] <-> H+ [cytosol] + L-Leucine [cytosol]
   Genes: MBLCLPDI_00125 or MBLCLPDI_01967

11. L leucine reversible transport via proton symport
   H+ [extracellular space] + L-Leucine [extracellular space] <-> H+ [cytosol] + L-Leucine [cytosol]
   Genes: MBLCLPDI_01967

12. L-malate reversible transport via proton symport
   H+ [extracellular space] + L-Malate [extracellular space] <-> H+ [cytosol] + L-Malate [cytosol]
   Genes: MBLCLPDI_02079

13. mannitol transport via PEPPyr PTS
   D-Mannitol [extracellular space] + Phosphoenolpyruvate [cytosol] -> D-Mannitol 1-phosphate [cytosol] + pyruvate [cytosol]
   Genes: MBLCLPDI_01476 and MBLCLPDI_00506

14. ammonia transport via diffusion
   Ammonia [extracellular space] <-> Ammonia [cytosol]
   Genes: MBLCLPDI_01562

15. nitrite transport out via proton antiport
   H+ [extracellular space] + Nitrite [cytosol] -> H+ [cytosol] + Nitrite [extracellular space]
   Genes: MBLCLPDI_01115

16. putrescine transport via ABC system, EC 3.6.3.31
   ATP(4-) [cytosol] + H2O [cytosol] + Putrescine [extracellular space] -> ADP [cytosol] + H+ [cytosol] + phosphate [cytosol] + Putrescine [cytosol]
   Genes: MBLCLPDI_01802 and MBLCLPDI_01801 and MBLCLPDI_01800 and MBLCLPDI_01799

17. spermidine transport via ABC system, EC 3.6.3.31
   ATP(4-) [cytosol] + H2O [cytosol] + Spermidine [extracellular space] -> ADP [cytosol] + H+ [cytosol] + phosphate [cytosol] + Spermidine [cytosol]
   Genes: MBLCLPDI_01802 and MBLCLPDI_01801 and MBLCLPDI_01800 and MBLCLPDI_01799

18. thymidine transport in via proton symport
   H+ [extracellular space] + Thymidine [extracellular space] -> H+ [cytosol] + Thymidine [cytosol]
   Genes: MBLCLPDI_00107

19. uracil transport in via proton symport
   H+ [extracellular space] + Uracil [extracellular space] -> H+ [cytosol] + Uracil [cytosol]
   Genes: MBLCLPDI_00509

20. xanthine transport in via proton symport
   H+ [extracellular space] + Xanthine [extracellular space] -> H+ [cytosol] + Xanthine [cytosol]
   Genes: MBLCLPDI_01988

21. N acetylgalactosamine PTS
   N Acetyl D galactosamine [extracellular space] + Phosphoenolpyruvate [cytosol] -> N Acetyl D galactosamine 6 phosphate C8H16NO9P [cytosol] + pyruvate [cytosol]
   Genes: MBLCLPDI_01476 and MBLCLPDI_01475

22. N-Acetyl-D-glucosamine transport via PEP:Pyr PTS
   N-Acetyl-D-glucosamine [extracellular space] + Phosphoenolpyruvate [cytosol] -> N-Acetyl-D-glucosamine 6-phosphate [cytosol] + pyruvate [cytosol]
   Genes: (MBLCLPDI_01476 and MBLCLPDI_01475) or (MBLCLPDI_01476 and MBLCLPDI_01475)

23. D-alanine transport via proton symport
   D-Alanine [extracellular space] + H+ [extracellular space] <-> D-Alanine [cytosol] + H+ [cytosol]
   Genes: MBLCLPDI_00106

24. Arginineornithine antiporter
   L-Arginine [extracellular space] + L_Ornithine [cytosol] <-> L-Arginine [cytosol] + L Ornithine [extracellular space]
   Genes: MBLCLPDI_01533

25. Choline transport via ABC system
   ATP(4-) [cytosol] + Choline [extracellular space] + H2O [cytosol] -> ADP [cytosol] + Choline [cytosol] + H+ [cytosol] + phosphate [cytosol]
   Genes: MBLCLPDI_00201 and MBLCLPDI_00202

26. Iron (II) transport via ABC system
   ATP(4-) [cytosol] + Fe2+ [extracellular space] + H2O [cytosol] -> ADP [cytosol] + Fe2+ [cytosol] + H+ [cytosol] + phosphate [cytosol]
   Genes: MBLCLPDI_00975

27. Galactitol transport via PEP:Pyr PTS
   Galactitol [extracellular space] + Phosphoenolpyruvate [cytosol] -> Galactitol 1-phosphate [cytosol] + pyruvate [cytosol]
   Genes: MBLCLPDI_01476 and MBLCLPDI_01475

28. D galactose transport in via proton symport
   D-Galactose [extracellular space] + H+ [extracellular space] -> D-Galactose [cytosol] + H+ [cytosol]
   Genes: MBLCLPDI_01213

29. L-glutamate transport via ABC system, EC 3.6.3.21
   ATP(4-) [cytosol] + L-Glutamate [extracellular space] + H2O [cytosol] -> ADP [cytosol] + L-Glutamate [cytosol] + H+ [cytosol] + phosphate [cytosol]
   Genes: MBLCLPDI_00815 and MBLCLPDI_00105

30. Glycine betaine transport via ABC system
   ATP(4-) [cytosol] + Glycine betaine [extracellular space] + H2O [cytosol] -> ADP [cytosol] + Glycine betaine [cytosol] + H+ [cytosol] + phosphate [cytosol]
   Genes: MBLCLPDI_00201 and MBLCLPDI_00202

31. Glycine reversible transport via proton symport
   Glycine [extracellular space] + H+ [extracellular space] <-> Glycine [cytosol] + H+ [cytosol]
   Genes: MBLCLPDI_00106

32. D-methionine transport via ABC system
   ATP(4-) [cytosol] + H2O [cytosol] + D-Methionine [extracellular space] -> ADP [cytosol] + H+ [cytosol] + D-Methionine [cytosol] + phosphate [cytosol]
   Genes: MBLCLPDI_00208 and MBLCLPDI_00207 and MBLCLPDI_00209

33. L-methionine transport via ABC system
   ATP(4-) [cytosol] + H2O [cytosol] + L-Methionine [extracellular space] -> ADP [cytosol] + H+ [cytosol] + L-Methionine [cytosol] + phosphate [cytosol]
   Genes: MBLCLPDI_00208 and MBLCLPDI_00207 and MBLCLPDI_00209

34. Putrescine transport via ABC system, EC 3.6.3.31
   ATP(4-) [cytosol] + H2O [cytosol] + Putrescine [extracellular space] -> ADP [cytosol] + H+ [cytosol] + phosphate [cytosol] + Putrescine [cytosol]
   Genes: MBLCLPDI_01800 and MBLCLPDI_01802 and MBLCLPDI_01801 and MBLCLPDI_01799

35. D-serine transport via proton symport
   H+ [extracellular space] + D-Serine [extracellular space] <-> H+ [cytosol] + D-Serine [cytosol]
   Genes: MBLCLPDI_00106

36. Spermidine transport via ABC system, EC 3.6.3.31
   ATP(4-) [cytosol] + H2O [cytosol] + Spermidine [extracellular space] -> ADP [cytosol] + H+ [cytosol] + phosphate [cytosol] + Spermidine [cytosol]
   Genes: MBLCLPDI_01800 and MBLCLPDI_01802 and MBLCLPDI_01801 and MBLCLPDI_01799

37. Sucrose transport via PEP:Pyr PTS
   Phosphoenolpyruvate [cytosol] + Sucrose [extracellular space] -> pyruvate [cytosol] + Sucrose 6-phosphate [cytosol]
   Genes: MBLCLPDI_01476 and MBLCLPDI_01475

38. L valine reversible transport via proton symport
   H+ [extracellular space] + L-Valine [extracellular space] <-> H+ [cytosol] + L-Valine [cytosol]
   Genes: MBLCLPDI_01967

Subsystem: Transport